Nicotinate and nicotinamide metabolism in Methanothermobacter thermautotrophicus (strain ATCC 29096 / DSM 1053 / JCM 10044 / NBRC 100330 / Delta H)
Subsystem of Path2Models BMID000000141581, a genome-scale metabolic model of Methanothermobacter thermautotrophicus (strain ATCC 29096 / DSM 1053 / JCM 10044 / NBRC 100330 / Delta H). It holds 13 reactions and 7 genes.
The model assigns no subsystems; reactions are grouped by the KEGG pathway of their KEGG reaction, so a group may be only a fragment of its pathway. Arrows are two-way because the pipeline did not curate directions.

reaction | equation | compartment | EC | gene rule | PMID
MNXR60407_i: L-aspartate:NADP+ oxidoreductase (deaminating) | H(+) + H(+) + Iminoaspartate + NADPH <-> L-aspartate(1-) + NADP(+) | intracellular | 1.4.1.21 | MTH_RS04605 | -
MNXR55081_i: L-aspartate:NAD+ oxidoreductase (deaminating) | H(+) + H(+) + NADH(2-) + Iminoaspartate <-> L-aspartate(1-) + NAD(+) | intracellular | 1.4.1.21 | MTH_RS04605 | -
MNXR55085_i: L-aspartate:oxygen oxidoreductase | H(+) + hydrogen peroxide + Iminoaspartate <-> dioxygen + L-aspartate(1-) | intracellular | 1.4.3.16 | MTH_RS04605 | -
MNXR3769_i: deamido-NAD+:ammonia ligase (AMP-forming) | H(+) + diphosphate(3-) + AMP + NAD(+) <-> NH4(+) + ATP + deamido-NAD(2-) | intracellular | 6.3.1.5, 6.3.5.1 | MTH_RS07210 | -
MNXR3836_i: ATP:nicotinamide-nucleotide adenylyltransferase | H(+) + nicotinate beta-D-ribonucleotide + ATP <-> diphosphate(3-) + deamido-NAD(2-) | intracellular | 2.7.7.1, 2.7.7.18 | MTH_RS00675 | -
MNXR33034_i: Deamido-NAD+:L-glutamine amido-ligase (AMP-forming) | H2O + ATP + deamido-NAD(2-) + L-glutamine zwitterion <-> H(+) + diphosphate(3-) + AMP + NAD(+) + L-glutamate | intracellular | 6.3.1.5, 6.3.5.1 | MTH_RS07210 | -
MNXR3827_i: ATP:nicotinamide-nucleotide adenylyltransferase | H(+) + ATP + beta-nicotinamide D-ribonucleotide <-> diphosphate(3-) + NAD(+) | intracellular | 2.7.7.1, 2.7.7.18 | MTH_RS00675 | -
MNXR3759_i: ATP:NAD+ 2'-phosphotransferase | H(+) + NADP(+) + ADP <-> ATP + NAD(+) | intracellular | 2.7.1.23 | MTH_RS04115 | -
MNXR3771_i: NADPH:NAD+ oxidoreductase | NADPH + NAD(+) <-> NADH(2-) + NADP(+) | intracellular | 1.6.1.1, 1.6.1.2 | MTH_RS04115 | -
MNXR55770_i: Nicotinate-nucleotide:pyrophosphate phosphoribosyltransferase (carboxylating) | 2 H(+) + 5-phosphoribosyl diphosphate + quinolinate(2-) <-> diphosphate(3-) + CO(2) + nicotinate beta-D-ribonucleotide | intracellular | 2.4.2.19 | nadC | -
MNXR3870_i: Nicotinate D-ribonucleotide phosphohydrolase | nicotinate beta-D-ribonucleotide + H2O <-> beta-D-ribosylnicotinate + phosphate | intracellular | 3.1.3.5 | surE | -
MNXR55871_i: glycerone phosphate:iminosuccinate alkyltransferase (cyclizing) | Iminoaspartate + glycerone phosphate <-> 2 H2O + quinolinate(2-) + phosphate | intracellular | 2.5.1.72 | nadA | -
MNXR15016_i: Nicotinamide ribonucleotide phosphohydrolase | H2O + beta-nicotinamide D-ribonucleotide <-> beta-nicotinamide D-riboside + phosphate | intracellular | 3.1.3.5 | surE | -